Model Exported from COBRA Toolbox (Chao-NNU/Pan-genome-sacle-metabolic-model-of-Aspergillus): Reactions with no subsystem (part 3 of 7)
Organism: Aspergillus fumigatus
1210 reactions and 526 genes.

349. (1.14.13.-) 1 1 1 1 1 1 1 1 1 1 0 0 0 0 0 0 0 0 0 0 0 0 0 0 0 (UF00368_C)
   (2-hydroxyphenyl)acetate + H+ + NADH(2-) + dioxygen -> H2O + homogentisate + NAD(1-)  (cytosol)

350. Phenylacetaldehyde:NAD+ oxidoreductase (1.2.1.5|1.2.1.39) (UF00524_C)
   H2O + NAD(1-) + phenylacetaldehyde -> 2 H+ + NADH(2-) + phenylacetate  (cytosol)
   Genes: KAH1863416.1 or KAH1873236.1 or KAH1879576.1 or KAH1869138.1 or KAH1872961.1

351. salicylate.NADH:oxygen oxidoreductase (1-hydroxylating. decarboxylating) (1.14.13.1) (UF00385_C)
   2 H+ + NADH(2-) + dioxygen + salicylate -> Catechol + CO2 + H2O + NAD(1-)  (cytosol)
   Genes: KAH1869162.1 or KAH1864013.1

352. S-Adenosyl-L-methionine:uroporphyrin-III C-methyltransferase (1.3.1.76) (UF00608_C)
   dihydrosirohydrochlorin + NAD(1-) -> H+ + NADH(2-) + sirohydrochlorin(8-)  (cytosol)
   Genes: KAH1873966.1

353. L-Proline:NAD+ 5-oxidoreductase (1.5.1.2) (UF00764_C)
   (S)-1-pyrroline-5-carboxylate + 2 H+ + NADH(2-) -> NAD(1-) + L-proline zwitterion  (cytosol)
   Genes: KAH1870087.1

354. N6-(L-1.3-Dicarboxypropyl)-L-lysine:NAD+ oxidoreductase (L-lysine-forming) (1.5.1.7) (UF00778_C)
   H2O + NAD(1-) + L-saccharopinate -> 2-oxoglutarate + H+ + L-lysinium + NADH(2-)  (cytosol)
   Genes: KAH1883436.1

355. L-Tryptophan:2-oxoglutarate aminotransferase (2.6.1.27) (UF01211_C)
   2-oxoglutarate + L-tryptophan zwitterion -> L-glutamate + 3-(indol-3-yl)pyruvate  (cytosol)
   Genes: KAH1878989.1

356. L-2-aminoadipate:2-oxoglutarate aminotransferase (2.6.1.39) (UF01218_C)
   2-oxoadipate(2-) + L-glutamate <-> L-2-aminoadipate(1-) + 2-oxoglutarate  (cytosol)
   Genes: KAH1878989.1

357. 3-Hydroxy-L-kynurenine:2-oxoglutarate aminotransferase (2.6.1.7) (?) (UF01235_C)
   2-oxoadipate(2-) + 3-hydroxy-L-kynurenine <-> 4-(2-amino-3-hydroxyphenyl)-2,4-dioxobutanoate + L-2-aminoadipate(1-)  (cytosol)
   Genes: KAH1881897.1

358. 3-Hydroxy-L-kynurenine:2-oxoglutarate aminotransferase (2.6.1.7) (UF01236_C)
   2-oxoglutarate + 3-hydroxy-L-kynurenine <-> 4-(2-amino-3-hydroxyphenyl)-2,4-dioxobutanoate + L-glutamate  (cytosol)
   Genes: KAH1881897.1

359. 5-Amino-2-oxopentanoate:2-oxoglutarate aminotransferase (2.6.1.9) (UF01245_C)
   L-glutamate + 3-(imidazol-4-yl)-2-oxopropyl phosphate(2-) -> 2-oxoglutarate + L-histidinol phosphate(1-)  (cytosol)
   Genes: KAH1880194.1

360. Taurine. 2-oxoglutarate:O2 oxidoreductase (sulfite-forming) (1.14.11.17) (UF00341_C), EC 1.14.11.-
   2-oxoglutarate + dioxygen + taurine zwitterion -> ammonioacetaldehyde + CO2 + H+ + sulfite + succinate(2-)  (cytosol)
   Genes: KAH1867662.1 or KAH1874739.1

361. L-histidinol-phosphate phosphohydrolase (3.1.3.15) (UF01622_C)
   H2O + L-histidinol phosphate(1-) -> L-histidinol(1+) + phosphate  (cytosol)
   Genes: KAH1871524.1

362. ATP:L-glutamate 5-phosphotransferase (2.7.2.11) (UF01404_C)
   ATP(4-) + L-glutamate -> ADP(3-) + L-gamma-glutamyl phosphate(2-)  (cytosol)
   Genes: KAH1875110.1

363. L-glutamate-5-semialdehyde:NADP+ 5-oxidoreductase (phosphorylating) (1.2.1.41) (UF00505_C)
   L-gamma-glutamyl phosphate(2-) + H+ + NADPH(4-) -> L-glutamic 5-semialdehyde zwitterion + NADP(3-) + phosphate  (cytosol)
   Genes: KAH1863494.1

364. L-glutamate 1-carboxy-lyase (4-aminobutanoate-forming) (4.1.1.15) (UF01881_C)
   L-glutamate -> 4-aminobutanoate + CO2  (cytosol)
   Genes: KAH1874283.1

365. D-ribulose 5-phosphate.D-glyceraldehyde 3-phosphate pyridoxal 5'-phosphate-lyase (4.3.3.6) (UF02142_C)
   D-glyceraldehyde 3-phosphate(2-) + L-glutamine zwitterion + aldehydo-D-ribose 5-phosphate(2-) <-> L-glutamate + 3 H2O + H+ + phosphate + pyridoxal 5'-phosphate(2-)  (cytosol)
   Genes: KAH1876306.1

366. L-glutamate:tRNA(Glu) ligase (AMP-forming) (6.1.1.17|6.1.1.24) (UF02252_C)
   ATP(4-) + L-glutamate + tRNA(Glu) -> AMP(2-) + Glu-tRNA(Glu) + diphosphate(3-)  (cytosol)
   Genes: KAH1882841.1

367. L-Glutamate:ammonia ligase (ADP-forming) (6.3.1.2) (UF02356_C)
   ATP(4-) + L-glutamate + ammonium -> ADP(3-) + L-glutamine zwitterion + H+ + phosphate  (cytosol)
   Genes: KAH1881287.1 or KAH1889936.1

368. (1.4.1.13|1.4.7.1|3.5.1.2|3.5.1.38|4.3.3.6|6.3.4.2|6.3.5.2|6.3.5.4|6.3.5.5) (UF00725_C), EC 1.4.1.14, 4.3.2.10, 6.3.5.13
   L-glutamine zwitterion + H2O -> L-glutamate + ammonium  (cytosol)
   Genes: KAH1879127.1

369. 7.8-dihydropteroate:L-glutamate ligase (ADP-forming) (6.3.2.12|6.3.2.17) (UF02361_C)
   ATP(4-) + 7,8-dihydropteroate + L-glutamate -> ADP(3-) + dihydrofolate(2-) + H+ + phosphate  (cytosol)
   Genes: KAH1889383.1

370. Tetrahydrofolate:L-glutamate gamma-ligase (ADP-forming) (6.3.2.17) (UF02362_C)
   ATP(4-) + L-glutamate + tetrahydropteroyl di-L-glutamate -> ADP(3-) + H+ + tetrahydropteroyltri-L-glutamate(4-) + phosphate  (cytosol)
   Genes: KAH1889510.1

371. Tetrahydrofolate:L-glutamate gamma-ligase (ADP-forming) (6.3.2.17) (UF02363_C)
   ATP(4-) + L-glutamate + (6S)-5,6,7,8-tetrahydrofolate -> ADP(3-) + H+ + phosphate + tetrahydropteroyl di-L-glutamate  (cytosol)
   Genes: KAH1889510.1

372. L-glutamate:L-cysteine gamma-ligase (ADP-forming) (6.3.2.2) (UF02364_C)
   ATP(4-) + L-cysteine zwitterion + L-glutamate -> ADP(3-) + L-gamma-glutamyl-L-cysteinate(1-) + H+ + phosphate  (cytosol)
   Genes: KAH1862660.1

373. gamma-L-glutamyl-L-cysteine:glycine ligase (ADP-forming) (6.3.2.3) (UF02365_C)
   ATP(4-) + L-gamma-glutamyl-L-cysteinate(1-) + glycine zwitterion -> ADP(3-) + reduced glutathione + phosphate  (cytosol)
   Genes: KAH1878564.1

374. glutathione:hydrogen-peroxide oxidoreductase (1.11.1.9) (UF00317_C)
   2 reduced glutathione + hydrogen peroxide -> oxidized glutathione + 2 H2O  (cytosol)
   Genes: KAH1885551.1

375. S-(hydroxymethyl)glutathione formaldehyde-lyase (glutathione-forming)(4.4.1.22) (UF02148_c)
   formaldehyde + reduced glutathione -> H+ + S-(hydroxymethyl)glutathione(1-)  (cytosol)

376. L-Alanine:2-oxoglutarate aminotransferase (2.6.1.2) (UF01209_c)
   L-glutamate + pyruvate -> 2-oxoglutarate + L-alanine zwitterion  (cytosol)
   Genes: KAH1889046.1

377. L-Alanine:glyoxylate aminotransferase (2.6.1.44) (UF01222_C)
   L-alanine zwitterion + glyoxylate -> glycine zwitterion + pyruvate  (cytosol)
   Genes: KAH1868449.1

378. 5.10-Methylenetetrahydrofolate:glycine hydroxymethyltransferase (2.1.2.1) (UF00849_C)
   L-serine zwitterion + (6S)-5,6,7,8-tetrahydrofolate <-> glycine zwitterion + H2O + (6R)-5,10-methylenetetrahydrofolate(2-)  (cytosol)
   Genes: KAH1875133.1

379. NAD+:glycine ADP-D-ribosyltransferase (dehydroalanine-producing) (2.4.2.60) (UF01133_C)
   L-cysteine zwitterion + glycine zwitterion + NAD(1-) -> ADP-5-ethyl-4-methylthiazole-2-carboxylate(3-) + dehydroalanine + 3 H2O + 2 H+ + nicotinamide  (cytosol)

380. nudix hydrolase (UF02903_C)
   ADP-5-ethyl-4-methylthiazole-2-carboxylate(3-) + H2O -> 2-(2-carboxy-4-methylthiazol-5-yl)ethyl phosphate + AMP(2-) + 2 H+  (cytosol)

381. 2-methyl-4-amino-5-hydroxymethylpyrimidine-diphosphate:2-(2-carboxy-4-methylthiazol-5-yl)ethyl phosphate 2-methyl-4-aminopyrimidine-5-methenyltransferase (2.5.1.3) (UF01158_C)
   2-(2-carboxy-4-methylthiazol-5-yl)ethyl phosphate + 4-amino-2-methyl-5-diphosphonatooxymethylpyrimidine(3-) + 2 H+ -> CO2 + diphosphate(3-) + thiamine(+) monophosphate(2-)  (cytosol)
   Genes: KAH1877672.1

382. thiamin monophosphate phosphohydrolase (3.1.3.1|3.1.3.2|3.1.3.100) (UF01614_C)
   H2O + thiamine(+) monophosphate(2-) -> phosphate + thiamine(1+)  (cytosol)
   Genes: KAH1868368.1 or KAH1868195.1

383. ATP:thiamine diphosphotransferase (2.7.6.2) (UF01463_C)
   ATP(4-) + thiamine(1+) -> AMP(2-) + H+ + thiamine(+) diphosphate(3-)  (cytosol)
   Genes: KAH1864527.1 or KAH1866348.1

384. ATP:thiamine-diphosphate phosphotransferase (2.7.4.15|2.7.6.2) (UF01414_C)
   ATP(4-) + thiamine(+) diphosphate(3-) -> ADP(3-) + thiamine(+) triphosphate(4-)  (cytosol)
   Genes: KAH1864527.1 or KAH1866348.1

385. Thiamin hydrolase (3.5.99.2) (UF01814_C)
   H2O + thiamine(1+) -> 4-amino-5-hydroxymethyl-2-methylpyrimidine + 5-(2-hydroxyethyl)-4-methylthiazole + H+  (cytosol)
   Genes: KAH1877595.1

386. ATP:4-amino-5-hydroxymethyl-2-methylpyrimidine 5-phosphotransferase (2.7.1.49) (UF01366_C)
   4-amino-5-hydroxymethyl-2-methylpyrimidine + ATP(4-) -> 4-amino-2-methyl-5-phosphonatooxymethylpyrimidine(2-) + ADP(3-) + H+  (cytosol)
   Genes: KAH1877595.1

387. ATP:4-amino-2-methyl-5-phosphomethylpyrimidine phosphotransferase (2.7.4.7) (UF01458_C)
   4-amino-2-methyl-5-phosphonatooxymethylpyrimidine(2-) + ATP(4-) -> 4-amino-2-methyl-5-diphosphonatooxymethylpyrimidine(3-) + ADP(3-)  (cytosol)
   Genes: KAH1877595.1

388. 2-methyl-4-amino-5-hydroxymethylpyrimidine-diphosphate:4-methyl-5-(2-phosphoethyl)-thiazole 2-methyl-4-aminopyridine-5-methenyltransferase (2.5.1.3) (UF01159_C)
   4-amino-2-methyl-5-diphosphonatooxymethylpyrimidine(3-) + 4-methyl-5-(2-phosphonatooxyethyl)thiazole(2-) + H+ -> diphosphate(3-) + thiamine(+) monophosphate(2-)  (cytosol)
   Genes: KAH1877672.1

389. ATP:4-methyl-5-(2-hydroxyethyl)-thiazole 2-phosphotransferase (2.7.1.50) (UF01368_C)
   5-(2-hydroxyethyl)-4-methylthiazole + ATP(4-) -> 4-methyl-5-(2-phosphonatooxyethyl)thiazole(2-) + ADP(3-) + H+  (cytosol)
   Genes: KAH1877672.1

390. L-serine hydro-lyase (4.3.1.17) (UF02129_C)
   L-serine zwitterion <-> dehydroalanine + H2O  (cytosol)
   Genes: KAH1889487.1

391. N-Ribosylnicotinamide:orthophosphate ribosyltransferase (2.4.2.1) (UF01116_C)
   phosphate + N-ribosylnicotinamide <-> H+ + nicotinamide + alpha-D-ribose 1-phosphate(2-)  (cytosol)
   Genes: KAH1868930.1

392. Nicotinamide amidohydrolase (3.5.1.19) (UF01757_C)
   H2O + nicotinamide -> nicotinate + ammonium  (cytosol)
   Genes: KAH1872761.1

393. Nicotinate D-ribonucleoside:orthophosphate ribosyltransferase (2.4.2.1) (UF01118_C)
   H+ + nicotinate + alpha-D-ribose 1-phosphate(2-) <-> D-ribosylnicotinate + phosphate  (cytosol)
   Genes: KAH1868930.1

394. ATP:D-ribosylnicotinate 5-phosphotransferase (2.7.1.173) (UF01313_C)
   ATP(4-) + D-ribosylnicotinate -> ADP(3-) + H+ + nicotinate D-ribonucleotide(2-)  (cytosol)
   Genes: KAH1880585.1

395. ATP:nicotinamide-nucleotide adenylyltransferase (2.7.7.1|2.7.7.18) (UF01466_C)
   ATP(4-) + H+ + nicotinate D-ribonucleotide(2-) -> deamido-NAD(2-) + diphosphate(3-)  (cytosol)
   Genes: KAH1868352.1 or KAH1888006.1

396. Deamido-NAD+:L-glutamine amido-ligase (AMP-forming) (6.3.5.1) (UF02381_C)
   ATP(4-) + deamido-NAD(2-) + L-glutamine zwitterion + H2O -> AMP(2-) + L-glutamate + H+ + NAD(1-) + diphosphate(3-)  (cytosol)
   Genes: KAH1882860.1

397. L-Isoleucine:2-oxoglutarate aminotransferase (2.6.1.42) (UF01221_c)
   (S)-3-methyl-2-oxopentanoate + L-glutamate -> 2-oxoglutarate + L-isoleucine zwitterion  (cytosol)
   Genes: KAH1877567.1 or KAH1870812.1 or KAH1875036.1

398. L-Isoleucine:tRNA(Ile) ligase (AMP-forming) (6.1.1.5) (UF02261_C)
   ATP(4-) + L-isoleucine zwitterion + TRNA(Ile) -> AMP(2-) + Ile-tRNA(Ile) + diphosphate(3-)  (cytosol)
   Genes: KAH1876951.1

399. L-Valine:2-oxoglutarate aminotransferase (2.6.1.6|2.6.1.42) (UF01230_c)
   3-methyl-2-oxobutanoate + L-glutamate -> 2-oxoglutarate + L-valine zwitterion  (cytosol)
   Genes: KAH1877567.1 or KAH1870812.1 or KAH1875036.1

400. L-Valine:tRNAVal ligase (AMP-forming) (6.1.1.9) (UF02264_C)
   ATP(4-) + TRNA(Val) + L-valine zwitterion -> AMP(2-) + diphosphate(3-) + Val-tRNA(Val)  (cytosol)
   Genes: KAH1880807.1

401. 2'-phosphotransferase (2.7.1.160) (UF01309_C)
   NAD(1-) + phosphate -> ADP-D-ribose 1',2'-cyclic phosphate(3-) + H2O + nicotinamide  (cytosol)
   Genes: KAH1878625.1

402. phosphohydrolase (3.1.4.-) (UF01677_C)
   ADP-D-ribose 1',2'-cyclic phosphate(3-) + H2O -> ADP ribose 1''-phosphate + H+  (cytosol)

403. ATP:NAD+ 2'-phosphotransferase (2.7.1.23) (UF01320_C)
   ATP(4-) + NAD(1-) -> ADP(3-) + H+ + NADP(3-)  (cytosol)
   Genes: KAH1871370.1

404. NAD+ phosphohydrolase (3.6.1.9|3.6.1.22) (UF01861_C)
   H2O + NAD(1-) -> AMP(2-) + 2 H+ + NMN(-)  (cytosol)
   Genes: KAH1882859.1

405. ATP:nicotinamide-nucleotide adenylyltransferase (2.7.7.1|2.7.7.18) (UF01465_C)
   ATP(4-) + H+ + NMN(-) -> NAD(1-) + diphosphate(3-)  (cytosol)
   Genes: KAH1868352.1 or KAH1888006.1

406. trans-cinnamate beta-oxidation, three-step reaction (addition of water, oxidation, cleavage) (4.2.1.17|1.1.1.35|2.3.1.169 (UF01978_C)
   trans-cinnamate(1-) + 2 H2O + NAD(1-) -> acetate + benzoate(1-) + 2 H+ + NADH(2-)  (cytosol)
   Genes: KAH1883935.1 or KAH1884351.1 or KAH1880578.1 or KAH1865922.1

407. benzoate.NADPH:oxygen oxidoreductase (2-hydroxylating) (1.14.13.-) (UF00380_C)
   benzoate(1-) + H+ + NADPH(4-) + dioxygen -> H2O + NADP(3-) + salicylate  (cytosol)

408. (1.14.13.12) (UF00387_C)
   benzoate(1-) + H+ + NADPH(4-) + dioxygen -> 4-hydroxybenzoate + H2O + NADP(3-)  (cytosol)
   Genes: KAH1863725.1

409. ATP:NADH 2'-phosphotransferase (2.7.1.86) (UF01399_C)
   ATP(4-) + NADH(2-) -> ADP(3-) + H+ + NADPH(4-)  (cytosol)
   Genes: KAH1874155.1

410. Sphinganine:NADP+ 3-oxidoreductase (1.1.1.102) (UF00044_C)
   3-dehydrosphinganinium(1+) + H+ + NADPH(4-) -> NADP(3-) + sphinganine(1+)  (cytosol)
   Genes: KAH1888507.1

411. acyl-CoA:sphingosine N-acyltransferase (2.3.1.24|2.3.1.291) (UF00978_C)
   sphinganine(1+) + tetracosanoyl-CoA -> ceramide A (C24) + coenzyme A(4-) + H+  (cytosol)
   Genes: KAH1883058.1 or KAH1875049.1

412. dihydroceramide.ferrocytochrome b5:oxygen oxidoreductase (4.5-dehydrogenating) (1.14.19.17) (UF00439_C)
   ceramide A (C24) + 2 ferrocytochrome b5 + 2 H+ + dioxygen -> ceramide B (C24) + 2 ferricytochrome b5 + H2O  (cytosol)
   Genes: KAH1889401.1

413. N-Acylsphingosine amidohydrolase (3.5.1.23) (UF01762_C)
   ceramide A (C24) + H2O -> sphinganine(1+) + lignocerate  (cytosol)
   Genes: KAH1883843.1

414. (R)-Pantoate:NADP+ 2-oxidoreductase (1.1.1.169) (UF00062_C)
   2-dehydropantoate + H+ + NADPH(4-) -> NADP(3-) + (R)-pantoate  (cytosol)
   Genes: KAH1870373.1 or KAH1874151.1

415. (R)-Pantoate:beta-alanine ligase (AMP-forming) (6.3.2.1) (UF02360_C)
   beta-alanine zwitterion + ATP(4-) + (R)-pantoate -> AMP(2-) + H+ + (R)-pantothenate + diphosphate(3-)  (cytosol)
   Genes: KAH1865043.1

416. ATP:pantothenate 4'-phosphotransferase (2.7.1.33) (UF01331_C)
   ATP(4-) + (R)-pantothenate -> (R)-4'-phosphonatopantothenate(3-) + ADP(3-) + H+  (cytosol)
   Genes: KAH1887343.1

417. (R)-4'-phosphopantothenate:L-cysteine ligase (ATP-utilizing) (6.3.2.51) (UF02368_C)
   (R)-4'-phosphonatopantothenate(3-) + ATP(4-) + L-cysteine zwitterion -> N-[(R)-4-phosphonatopantothenoyl]-L-cysteinate(3-) + AMP(2-) + H+ + diphosphate(3-)  (cytosol)
   Genes: KAH1887339.1

418. N-[(R)-4'-Phosphopantothenoyl]-L-cysteine carboxy-lyase (4.1.1.36) (UF01895_C)
   N-[(R)-4-phosphonatopantothenoyl]-L-cysteinate(3-) + H+ -> CO2 + D-pantetheine 4'-phosphate(2-)  (cytosol)
   Genes: KAH1863368.1

419. ATP:pantetheine-4'-phosphate adenylyltransferase (2.7.7.3) (UF01475_C)
   ATP(4-) + H+ + D-pantetheine 4'-phosphate(2-) -> 3'-dephospho-CoA(2-) + diphosphate(3-)  (cytosol)
   Genes: KAH1872956.1

420. ATP:dephospho-CoA 3'-phosphotransferase (2.7.1.24) (UF01321_C)
   ATP(4-) + 3'-dephospho-CoA(2-) -> ADP(3-) + coenzyme A(4-) + H+  (cytosol)
   Genes: KAH1888026.1

421. L-homoserine:NADP+ oxidoreductase (1.1.1.3) (UF00118_C)
   L-aspartic acid 4-semialdehyde betaine + H+ + NADPH(4-) -> L-homoserine zwitterion + NADP(3-)  (cytosol)
   Genes: KAH1883441.1

422. 2,5-diamino-6-(5-phospho-D-ribitylamino)pyrimidin-4(3H)-one:NADP+ 1'-oxidoreductase (1.1.1.302) (UF00120_C)
   2,5-diamino-4-hydroxy-6-(5-phosphonatoribosylamino)pyrimidine + H+ + NADPH(4-) -> 2,5-diamino-6-(1-D-ribitylamino)pyrimidin-4(3H)-one 5'-phosphate(2-) + NADP(3-)  (cytosol)
   Genes: KAH1866379.1

423. (1.14.13.-) (UF00350_C)
   (2-hydroxyphenyl)acetate + H+ + NADPH(4-) + dioxygen -> H2O + homogentisate + NADP(3-)  (cytosol)

424. phenylacetate,[reduced NADPH---hemoprotein reductase]:oxygen oxidoreductase (2-hydroxylating)(1.14.14.54) (UF00369_C)
   H+ + NADPH(4-) + dioxygen + phenylacetate -> (2-hydroxyphenyl)acetate + H2O + NADP(3-)  (cytosol)
   Genes: KAH1869308.1

425. L-Aspartate-4-semialdehyde:NADP+ oxidoreductase (phosphorylating) (1.2.1.11) (UF00469_C)
   4-phosphonato-L-aspartic acid(2-) + H+ + NADPH(4-) -> L-aspartic acid 4-semialdehyde betaine + NADP(3-) + phosphate  (cytosol)

426. Aldehyde:NADP+ oxidoreductase (1.2.1.5) (UF00522_C)
   2 H+ + NADPH(4-) + phenylacetate -> H2O + NADP(3-) + phenylacetaldehyde  (cytosol)
   Genes: KAH1863416.1 or KAH1873236.1 or KAH1879576.1 or KAH1869138.1 or KAH1872961.1

427. (3.1.3.-) (UF01607_C)
   H2O + NADPH(4-) -> NADH(2-) + phosphate  (cytosol)

428. (R)-Lactate:NAD+ oxidoreductase (1.1.1.28) (UF00106_c)
   H+ + NADH(2-) + pyruvate -> (R)-lactate + NAD(1-)  (cytosol)
   Genes: KAH1888451.1

429. aldehyde dehydrogenase (?) (1.1.1.-) (UF00002_C)
   2-methylpropanal + H2O + NAD(1-) -> 2 H+ + isobutyrate + NADH(2-)  (cytosol)

430. hydroxymethylfurfural reductase (1.1.1.-)_1_0_1_1_1_1_0_1_1_1_1_0_1_1_1_1_0_1_1_1_1_0_1_1_1 (UF00011_C)
   2,5-furandimethanol + NAD(1-) <-> H+ + 5-hydroxymethylfurfural + NADH(2-)  (cytosol)

431. alcohol dehydrogenase (1.1.1.1) (UF00018_C)
   3-methylthiopropanal + H+ + NADH(2-) -> methionol + NAD(1-)  (cytosol)
   Genes: KAH1872187.1 or KAH1862646.1

432. L-iditol:NAD+ 2-oxidoreductase (1.1.1.14) (UF00057_C)
   L-iditol + NAD(1-) <-> H+ + NADH(2-) + L-sorbopyranose  (cytosol)
   Genes: KAH1888518.1 or KAH1864930.1 or KAH1865534.1 or KAH1888369.1

433. xylitol:NAD+ oxidoreductase (1.1.1.307) (UF00124_C)
   H+ + NADH(2-) + D-xylose -> NAD(1-) + xylitol  (cytosol)
   Genes: KAH1886374.1

434. L-rhamnose:NAD+ 1-oxidoreductase (1.1.1.378) (UF00233_C)
   NAD(1-) + L-rhamnose -> H+ + NADH(2-) + L-rhamnono-1,4-lactone  (cytosol)
   Genes: KAH1862648.1

435. xylitol:NAD+ 2-oxidoreductase (D-xylulose-forming) (1.1.1.9|1.1.1.14) (UF00274_C)
   NAD(1-) + xylitol <-> H+ + NADH(2-) + D-xylulose  (cytosol)
   Genes: KAH1888518.1 or KAH1864930.1 or KAH1865534.1 or KAH1888369.1

436. toluene. ferredoxin:oxygen oxidoreductase (methyl-hydroxylating) (1.14.13.-|1.14.15.26)_1_0_0_0_0_1_0_0_0_0_1_0_0_0_0_1_0_0_0_0_1_0_0_0_0 (UF00384_C)
   H+ + NADH(2-) + dioxygen + toluene -> benzyl alcohol + H2O + NAD(1-)  (cytosol)

437. xanthine:NAD+ oxidoreductase (1.17.1.4) (UF00452_C)
   H2O + NAD(1-) + 9H-xanthine -> 3 H+ + NADH(2-) + Urate C5H4N4O3  (cytosol)
   Genes: KAH1881900.1

438. nitrite:NAD+ oxidoreductase; NADH:nitrate oxidoreductase (1.7.1.2|1.7.1.3) (UF00800_C), EC 1.7.1.1
   H+ + NADH(2-) + nitrate -> H2O + NAD(1-) + nitrite  (cytosol)
   Genes: KAH1885459.1

439. Indole-3-acetaldehyde:NAD+ oxidoreductase (1.2.1.3) (UF00489_C)
   H2O + indol-3-ylacetaldehyde + NAD(1-) -> 2 H+ + indole-3-acetate + NADH(2-)  (cytosol)
   Genes: KAH1863416.1 or KAH1873236.1 or KAH1879576.1 or KAH1869138.1 or KAH1872961.1

440. ammonia:NAD+ oxidoreductase (1.7.1.4|1.7.1.15) (UF00803_C)
   5 H+ + 3 NADH(2-) + nitrite -> 2 H2O + 3 NAD(1-) + ammonium  (cytosol)
   Genes: KAH1883917.1

441. 3-aminopropanal:NAD+ oxidoreductase (1.2.1.3|1.2.1.5|1.2.1.19) (UF00496_C)
   3-aminopropanal + H2O + NAD(1-) -> beta-alanine zwitterion + H+ + NADH(2-)  (cytosol)
   Genes: KAH1863416.1 or KAH1873236.1 or KAH1879576.1 or KAH1869138.1 or KAH1872961.1

442. 3-Hydroxy-2-methylpropanoate:NAD+ oxidoreductase (1.1.1.31|1.1.1.35) (UF00126_c)
   H+ + (S)-methylmalonate semialdehyde + NADH(2-) -> (S)-3-hydroxyisobutyrate + NAD(1-)  (cytosol)
   Genes: KAH1885448.1

443. 4'-apo-beta.psi-carotenal:NAD+ oxidoreductase (1.2.1.82) (UF00535_C)
   4'-apo-beta-carotenal + H2O + NAD(1-) -> H+ + NADH(2-) + neurosporaxanthin  (cytosol)
   Genes: KAH1873236.1

444. (1.2.1.-) 0 0 0 1 0 0 0 0 1 0 0 0 0 1 0 0 0 0 1 0 0 0 0 1 0 (UF00464_C)
   veratric acid + H+ + NADH(2-) -> veratraldehyde + H2O + NAD(1-)  (cytosol)

445. alcohol dehydrogenase (1.1.1.-)_0_0_0_1_0_0_0_0_1_0_0_0_0_1_0_0_0_0_1_0_0_0_0_1_0 (UF00006_C)
   veratraldehyde + H+ + NADPH(4-) -> veratryl alcohol + NADP(3-)  (cytosol)

446. 4-Aminobutyraldehyde:NAD+ oxidoreductase(1.2.1.3|1.2.1.19|1.2.1.-) (UF00492_c)
   4-ammoniobutanal + H2O + NAD(1-) -> 4-aminobutanoate + 3 H+ + NADH(2-)  (cytosol)
   Genes: KAH1863416.1 or KAH1873236.1 or KAH1879576.1 or KAH1869138.1 or KAH1872961.1

447. ammonia:NADP+ oxidoreductase (1.7.1.4) (UF00802_C)
   5 H+ + 3 NADPH(4-) + nitrite -> 2 H2O + 3 NADP(3-) + ammonium  (cytosol)
   Genes: KAH1883917.1

448. D-arabinitol:NADP+ oxidoreductase (1.1.1.287) (UF00114_C)
   H+ + NADPH(4-) + D-xylulose -> D-arabinitol + NADP(3-)  (cytosol)
   Genes: KAH1886391.1

449. ATP:D-xylulose 5-phosphotransferase (2.7.1.17) (UF01312_C)
   ATP(4-) + D-xylulose -> ADP(3-) + H+ + D-xylulose 5-phosphate  (cytosol)
   Genes: KAH1873481.1

450. D-Ribulose-5-phosphate 3-epimerase (5.1.3.1) (UF02158_C)
   D-ribulose 5-phosphate <-> D-xylulose 5-phosphate  (cytosol)
   Genes: KAH1863729.1

451. L-rhamno-1.4-lactone lactonohydrolase (3.1.1.65) (UF01543_C)
   H2O + L-rhamnono-1,4-lactone -> H+ + L-rhamnonate  (cytosol)
   Genes: KAH1862647.1

452. D-glucitol:NADP+ oxidoreductase (1.1.1.289) (UF00115_C)
   H+ + NADPH(4-) + L-sorbopyranose -> NADP(3-) + D-sorbitol  (cytosol)
   Genes: KAH1865809.1

453. Melibiitol galactohydrolase (3.2.1.22) (UF01726_C)
   D-galactopyranose + D-sorbitol <-> H2O + melibiitol  (cytosol)
   Genes: KAH1873586.1 or KAH1863122.1

454. (1.14.13.70) (UF00403_c)
   2 H+ + lanosterol + 3 NADPH(4-) + 3 dioxygen -> 4,4-dimethyl-5alpha-cholesta-8,14,24-trien-3beta-ol + formate + 4 H2O + 3 NADP(3-)  (cytosol)
   Genes: KAH1884386.1 or KAH1889396.1

455. 4.4-dimethyl-5a-cholesta-8.24-dien-3b-ol:NADP+ D14-oxidoreductase (1.3.1.70) (UF00602_c)
   4,4-dimethyl-5alpha-cholesta-8,14,24-trien-3beta-ol + H+ + NADPH(4-) -> 14-demethyllanosterol + NADP(3-)  (cytosol)
   Genes: KAH1864888.1 or KAH1886325.1

456. (2.1.2.-) 0 0 0 0 1 0 0 0 0 1 0 0 0 0 1 0 0 0 0 (UF00847_C)
   ATP(4-) + formate + N(1)-(5-phospho-D-ribosyl)glycinamide(1-) -> ADP(3-) + N(2)-formyl-N(1)-(5-phospho-D-ribosyl)glycinamide(2-) + H+ + phosphate  (cytosol)

457. squalene.NADPH-hemoprotein:oxygen oxidoreductase (2.3-epoxidizing) (1.14.14.17) (UF00418_c)
   H+ + NADPH(4-) + dioxygen + squalene -> (S)-2,3-epoxysqualene + H2O + NADP(3-)  (cytosol)
   Genes: KAH1880966.1

458. (S)-2.3-Epoxysqualene mutase (cyclizing. lanosterol-forming) (5.4.99.7) (UF02236_c)
   (S)-2,3-epoxysqualene -> lanosterol  (cytosol)
   Genes: KAH1867856.1

459. sterol O-acyltransferase (2.3.1.26) (UF00984_c)
   acyl-CoA + 2 H+ + lanosterol -> coenzyme A(4-) + lanosterol ester  (cytosol)
   Genes: KAH1883883.1

460. sterol estarase (3.1.1.13) (UF01518_c)
   H2O + lanosterol ester -> fatty acid + lanosterol  (cytosol)
   Genes: KAH1889549.1

461. NADPH:ferricytochrome oxidoreductase (1.6.2.4) (UF00794_c)
   ferricytochrome c + 2 NADPH(4-) -> ferrocytochrome c + H+ + 2 NADP(3-)  (cytosol)
   Genes: KAH1881619.1

462. squalene synthase (2.5.1.21) (UF01156_c)
   2 2-trans,6-trans-farnesyl diphosphate(3-) + H+ + NADPH(4-) -> NADP(3-) + 2 diphosphate(3-) + squalene  (cytosol)
   Genes: KAH1880229.1

463. xylitol:NADP+ oxidoreductase (1.1.1.307) (UF00125_C), EC 1.1.1.21
   H+ + NADPH(4-) + D-xylose -> NADP(3-) + xylitol  (cytosol)
   Genes: KAH1886374.1

464. phenol.NADPH:oxogen oxidoreductase (2-hydroxylating) (1.14.13.7) (UF00402_C)
   H+ + NADPH(4-) + dioxygen + Phenol -> Catechol + H2O + NADP(3-)  (cytosol)
   Genes: KAH1869574.1 or KAH1876945.1 or KAH1871350.1

465. nitrite:NADP+ oxidoreductase (1.7.1.2|1.7.1.3) (UF00801_C)
   H+ + NADPH(4-) + nitrate -> H2O + NADP(3-) + nitrite  (cytosol)
   Genes: KAH1885459.1

466. nicotinamide ribonucleotide phosphohydrolase (3.1.3.5) (UF01642_C)
   H2O + nicotinate D-ribonucleotide(2-) -> D-ribosylnicotinate + phosphate  (cytosol)
   Genes: KAH1865483.1

467. nicotinate D-ribonucleoside ribohydrolase (3.2.2.3) (UF01744_C)
   H2O + D-ribosylnicotinate <-> H+ + nicotinate + D-ribose  (cytosol)
   Genes: KAH1870289.1

468. 5-phospho-D-ribose 1-diphosphate:nicotinate ligase (ADP. diphosphate-forming) (6.3.4.21) (UF02377_C)
   ATP(4-) + H2O + nicotinate + 5-O-phosphonato-alpha-D-ribofuranosyl diphosphate(5-) -> ADP(3-) + nicotinate D-ribonucleotide(2-) + phosphate + diphosphate(3-)  (cytosol)
   Genes: KAH1883098.1

469. ATP:D-ribose 5-phosphotransferase (2.7.1.15) (UF01298_C)
   ATP(4-) + D-ribose -> ADP(3-) + H+ + aldehydo-D-ribose 5-phosphate(2-)  (cytosol)
   Genes: KAH1887979.1

470. ATP:D-ribose-5-phosphate diphosphotransferase (2.7.6.1) (UF01462_C)
   ATP(4-) + aldehydo-D-ribose 5-phosphate(2-) -> AMP(2-) + H+ + 5-O-phosphonato-alpha-D-ribofuranosyl diphosphate(5-)  (cytosol)
   Genes: KAH1873965.1

471. 5-phosphoribosylamine:diphosphate phospho-D-ribosyltransferase (glutamate-amidating) (2.4.2.14) (UF01125_C)
   L-glutamine zwitterion + H2O + 5-O-phosphonato-alpha-D-ribofuranosyl diphosphate(5-) -> L-glutamate + diphosphate(3-) + 5-phospho-beta-D-ribosylaminium(1-)  (cytosol)
   Genes: KAH1889915.1

472. 5-Phospho-D-ribosylamine:glycine ligase (ADP-forming) (6.3.4.13) (UF02374_C)
   ATP(4-) + glycine zwitterion + 5-phospho-beta-D-ribosylaminium(1-) -> ADP(3-) + N(1)-(5-phospho-D-ribosyl)glycinamide(1-) + H+ + phosphate  (cytosol)
   Genes: KAH1886359.1

473. 1-(5-phospho-D-ribosyl)-ATP:diphosphate phospho-D-ribosyl-transferase (2.4.2.17) (UF01126_C)
   ATP(4-) + 5-O-phosphonato-alpha-D-ribofuranosyl diphosphate(5-) -> diphosphate(3-) + 1-(5-phospho-beta-D-ribosyl)-ATP(6-)  (cytosol)
   Genes: KAH1883651.1

474. Phosphoribosyl-ATP pyrophosphohydrolase (3.6.1.31) (UF01834_C)
   H2O + 1-(5-phospho-beta-D-ribosyl)-ATP(6-) -> H+ + diphosphate(3-) + 1-(5-phosphonato-beta-D-ribosyl)-5'-AMP(4-)  (cytosol)
   Genes: KAH1864248.1

475. 1-(5-phospho-D-ribosyl)-AMP 1.6-hydrolase (3.5.4.19) (UF01799_C)
   H2O + 1-(5-phosphonato-beta-D-ribosyl)-5'-AMP(4-) -> 1-(5-phospho-beta-D-ribosyl)-5-[(5-phospho-beta-D-ribosylamino)methylideneamino]imidazole-4-carboxamide(4-)  (cytosol)
   Genes: KAH1864248.1

476. N-(5'-phospho-D-ribosylformimino)-5-amino-1- (5''-phospho-D-ribosyl)-4-imidazolecarboxamide ketol-isomerase (5.3.1.16) (UF02165_C)
   1-(5-phospho-beta-D-ribosyl)-5-[(5-phospho-beta-D-ribosylamino)methylideneamino]imidazole-4-carboxamide(4-) -> 5-[(5-phospho-1-deoxy-D-ribulos-1-ylimino)methylamino]-1-(5-phospho-beta-D-ribosyl)imidazole-4-carboxamide(4-)  (cytosol)
   Genes: KAH1862561.1

477. (2.4.2.-|4.1.3.-) (UF01113_C)
   L-glutamine zwitterion + 5-[(5-phospho-1-deoxy-D-ribulos-1-ylimino)methylamino]-1-(5-phospho-beta-D-ribosyl)imidazole-4-carboxamide(4-) -> 5-amino-1-(5-phospho-D-ribosyl)imidazole-4-carboxamide(2-) + D-erythro-1-(imidazol-4-yl)glycerol 3-phosphate(2-) + L-glutamate + H+  (cytosol)

478. 10-Formyltetrahydrofolate:5'-phosphoribosyl-5-amino-4-imidazolecarboxamide formyltransferase (2.1.2.3) (UF00856_C)
   10-formyltetrahydrofolate(2-) + 5-amino-1-(5-phospho-D-ribosyl)imidazole-4-carboxamide(2-) <-> 5-formamido-1-(5-phospho-D-ribosyl)imidazole-4-carboxamide(2-) + (6S)-5,6,7,8-tetrahydrofolate  (cytosol)
   Genes: KAH1889474.1

479. IMP 1,2-hydrolase (decyclizing) (2.1.2.3|3.5.4.10) (UF01794_C)
   5-formamido-1-(5-phospho-D-ribosyl)imidazole-4-carboxamide(2-) <-> H2O + IMP(2-)  (cytosol)
   Genes: KAH1889474.1

480. inosine 5'-monophosphate phosphohydrolase (3.1.3.5) (UF01645_C), EC 3.1.3.99
   H2O + IMP(2-) -> inosine + phosphate  (cytosol)
   Genes: KAH1875640.1

481. IMP:L-aspartate ligase (GDP-forming) (6.3.4.4) (UF02379_C)
   L-aspartate + GTP(4-) + IMP(2-) -> N(6)-(1,2-dicarboxylatoethyl)-AMP(4-) + GDP(3-) + 2 H+ + phosphate  (cytosol)
   Genes: KAH1870989.1

482. 1-(5'-Phosphoribosyl)-5-amino-4-(N-succinocarboxamide)-imidazole AMP-lyase (4.3.2.2) (UF02138_C)
   (S)-2-[5-Amino-1-(5-phospho-D-ribosyl)imidazole-4-carboxamido]succinate <-> 5-amino-1-(5-phospho-D-ribosyl)imidazole-4-carboxamide(2-) + fumarate(2-)  (cytosol)
   Genes: KAH1887942.1

483. D-erythro-1-(Imidazol-4-yl)glycerol 3-phosphate hydro-lyase (4.2.1.19) (UF02087_C)
   D-erythro-1-(imidazol-4-yl)glycerol 3-phosphate(2-) -> H2O + 3-(imidazol-4-yl)-2-oxopropyl phosphate(2-)  (cytosol)
   Genes: KAH1889820.1

484. UMP:diphosphate phospho-D-ribosyltransferase (2.4.2.9) (UF01138_C)
   5-O-phosphonato-alpha-D-ribofuranosyl diphosphate(5-) + uracil -> diphosphate(3-) + UMP(2-)  (cytosol)
   Genes: KAH1888129.1

485. GMP:diphosphate 5-phospho-D-ribosyltransferase (2.4.2.7|2.4.2.8|2.4.2.22) (UF01135_C)
   guanine + 5-O-phosphonato-alpha-D-ribofuranosyl diphosphate(5-) -> GMP(2-) + diphosphate(3-)  (cytosol)
   Genes: KAH1869292.1

486. ATP:GMP phosphotransferase (2.7.4.8) (UF01459_C)
   ATP(4-) + GMP(2-) -> ADP(3-) + GDP(3-)  (cytosol)
   Genes: KAH1875091.1

487. (3.1.3.-) (UF01606_C)
   H2O + aldehydo-D-ribose 5-phosphate(2-) -> phosphate + D-ribose  (cytosol)

488. uracil hydro-lyase (adding D-ribose 5-phosphate pseudouridine-5'-phosphate-forming) (4.2.1.70) (UF02108_C), EC 5.4.99.-, 5.4.99.25, 5.4.99.44, 5.4.99.45
   aldehydo-D-ribose 5-phosphate(2-) + uracil -> H2O + pseudouridine 5'-phosphate(2-)  (cytosol)
   Genes: KAH1872582.1

489. pseudouridine-5'-phosphate phosphohydrolase (3.1.3.96) (UF01676_C)
   H2O + pseudouridine 5'-phosphate(2-) -> phosphate + pseudouridine  (cytosol)
   Genes: KAH1867666.1

490. D-ribose-5-phosphate aldose-ketose-isomerase (5.3.1.6) (UF02170_C)
   D-ribulose 5-phosphate <-> aldehydo-D-ribose 5-phosphate(2-)  (cytosol)
   Genes: KAH1862464.1

491. D-Ribose 1.5-phosphomutase (5.4.2.2|5.4.2.7) (UF02227_C)
   alpha-D-ribose 1-phosphate(2-) <-> aldehydo-D-ribose 5-phosphate(2-)  (cytosol)
   Genes: KAH1885978.1

492. glycine:tRNA(Gly) ligase (AMP-forming) (6.1.1.14) (UF02249_C)
   ATP(4-) + glycine zwitterion + TRNA(Gly) -> AMP(2-) + Gly-tRNA(Gly) + diphosphate(3-)  (cytosol)
   Genes: KAH1874158.1

493. 5.10-Methylenetetrahydrofolate:dUMP C-methyltransferase (2.1.1.45) (UF00841_C)
   dUMP(2-) + (6R)-5,10-methylenetetrahydrofolate(2-) -> dihydrofolate(2-) + dTMP(2-)  (cytosol)
   Genes: KAH1871234.1

494. pyruvate carboxy-lyase (acetaldehyde-forming) (4.1.1.1) (UF01871_C)
   H+ + pyruvate -> acetaldehyde + CO2  (cytosol)
   Genes: KAH1863189.1 or KAH1874288.1 or KAH1863167.1

495. pyruvate decarboxylase facilitated (4.1.1.1) (UF01872_C)
   acetaldehyde + H+ + pyruvate -> (R)-acetoin + CO2  (cytosol)
   Genes: KAH1863189.1 or KAH1874288.1 or KAH1863167.1

496. 2-deoxy-D-ribose-5-phosphate acetaldehyde-lyase (D-glyceraldehyde-3-phosphate-forming) (4.1.2.4) (UF01936_C)
   acetaldehyde + D-glyceraldehyde 3-phosphate(2-) <-> 2-deoxy-D-ribose 5-phosphate  (cytosol)
   Genes: KAH1871173.1 or KAH1887398.1

497. Pyruvate:carbon-dioxide ligase (ADP-forming) (6.4.1.1) (UF02387_C)
   ATP(4-) + hydrogencarbonate + pyruvate -> ADP(3-) + H+ + oxaloacetate(2-) + phosphate  (cytosol)
   Genes: KAH1889476.1

498. ATP:oxaloacetate carboxy-lyase (transphosphorylating phosphoenolpyruvate-forming) (4.1.1.49) (UF01906_C)
   ATP(4-) + oxaloacetate(2-) -> ADP(3-) + CO2 + phosphonatoenolpyruvate  (cytosol)
   Genes: KAH1889051.1

499. oxaloacetate carboxy-lyase (pyruvate-forming) (UF01949_C), EC 4.1.3.17, 4.1.1.3, 1.1.1.38, 1.1.1.40, 4.1.1.112
   H+ + oxaloacetate(2-) -> CO2 + pyruvate  (cytosol)
   Genes: KAH1885057.1

500. L-Alanine:tRNA(Ala) ligase (AMP-forming) (6.1.1.7) (UF02263_C)
   L-alanine zwitterion + ATP(4-) + TRNA(Ala) -> Ala-tRNA(Ala) + AMP(2-) + diphosphate(3-)  (cytosol)
   Genes: KAH1878268.1

501. L-glutamine:D-fructose-6-phosphate isomerase (deaminating) (2.6.1.16) (UF01204_C)
   beta-D-fructofuranose 6-phosphate(2-) + L-glutamine zwitterion -> alpha-D-glucosamine 6-phosphate + L-glutamate  (cytosol)
   Genes: KAH1870742.1

502. L-Glutamine:tRNA(Gln) ligase (AMP-forming) (6.1.1.18) (UF02253_C)
   ATP(4-) + L-glutamine zwitterion + TRNA(Gln) -> AMP(2-) + Gln-tRNA(Gln) + diphosphate(3-)  (cytosol)
   Genes: KAH1885957.1

503. UTP:L-glutamine amido-ligase (ADP-forming) (6.3.4.2) (UF02376_C)
   ATP(4-) + L-glutamine zwitterion + H2O + UTP(4-) -> ADP(3-) + CTP(4-) + L-glutamate + 2 H+ + phosphate  (cytosol)
   Genes: KAH1868167.1

504. CTP:1.2-diacyl-sn-glycerol 3-phosphotransferase (2.7.1.174) (UF01314_C)
   1,2-diacyl-sn-glycerol + CTP(4-) -> CDP(3-) + H+ + phosphatidate  (cytosol)
   Genes: KAH1870560.1

505. CTP:phosphatidate cytidyltransferase (2.7.7.41) (UF01478_C)
   CTP(4-) + H+ + phosphatidate -> CDP-diacylglycerol(2-) + diphosphate(3-)  (cytosol)
   Genes: KAH1870957.1

506. CDP-diacylglycerol:myo-inositol 3-phosphatidyltransferase (2.7.8.11) (UF01485_C)
   CDP-diacylglycerol(2-) + myo-Inositol -> CMP(2-) + H+ + 1-phosphatidyl-1D-myo-inositol(1-)  (cytosol)
   Genes: KAH1869787.1

507. ATP:1-phosphatidyl-1D-myo-inositol 3-phosphotransferase (2.7.1.137|2.7.1.154) (UF01295_C), EC 2.7.11.1
   ATP(4-) + 1-phosphatidyl-1D-myo-inositol(1-) -> ADP(3-) + H+ + 1-phosphatidyl-1D-myo-inositol 3-phosphate(3-)  (cytosol)
   Genes: KAH1867461.1

508. ATP:1-phosphatidyl-1D-myo-inositol-3-phosphate 5-phosphotransferase (2.7.1.150) (UF01299_C)
   ATP(4-) + 1-phosphatidyl-1D-myo-inositol 3-phosphate(3-) -> ADP(3-) + H+ + 1-phosphatidyl-1D-myo-inositol 3,5-bisphosphate(5-)  (cytosol)
   Genes: KAH1889077.1

509. phosphatidylinositol 3.5-bisphosphate 5-phosphatase (3.1.3.-) (UF01611_C)
   H2O + 1-phosphatidyl-1D-myo-inositol 3,5-bisphosphate(5-) -> phosphate + 1-phosphatidyl-1D-myo-inositol 3-phosphate(3-)  (cytosol)

510. 1-Phosphatidyl-1D-myo-inositol 3-phosphate 3-phosphohydrolase (3.1.3.64|3.1.3.67) (UF01662_C)
   H2O + 1-phosphatidyl-1D-myo-inositol 3-phosphate(3-) -> phosphate + 1-phosphatidyl-1D-myo-inositol(1-)  (cytosol)
   Genes: KAH1886333.1

511. ATP:1-Phosphatidyl-1D-myo-inositol 4-phosphotransferase (2.7.1.67) (UF01376_C)
   ATP(4-) + 1-phosphatidyl-1D-myo-inositol(1-) -> ADP(3-) + H+ + 1-phosphatidyl-1D-myo-inositol 4-phosphate(3-)  (cytosol)
   Genes: KAH1884384.1

512. ATP:1-phosphatidyl-1D-myo-inositol-4-phosphate 5-phosphotransferase (2.7.1.68) (UF01377_C)
   ATP(4-) + 1-phosphatidyl-1D-myo-inositol 4-phosphate(3-) -> ADP(3-) + H+ + 1-phosphatidyl-1D-myo-inositol 4,5-bisphosphate(5-)  (cytosol)
   Genes: KAH1874538.1

513. Phosphatidyl-myo-inositol-4.5-bisphosphate 4-phosphohydrolase (3.1.3.36) (UF01634_C)
   H2O + 1-phosphatidyl-1D-myo-inositol 4,5-bisphosphate(5-) -> phosphate + 1-phosphatidyl-1D-myo-inositol 4-phosphate(3-)  (cytosol)
   Genes: KAH1876285.1

514. phosphatidyl-myo-inositol-4-phosphate 4-phosphohydrolase (3.1.3.-) (UF01612_C)
   H2O + 1-phosphatidyl-1D-myo-inositol 4-phosphate(3-) -> phosphate + 1-phosphatidyl-1D-myo-inositol(1-)  (cytosol)

515. 1-Phosphatidyl-D-myo-inositol inositolphosphohydrolase (3.1.4.3|3.1.4.11|4.6.1.13) (UF01705_C)
   H2O + 1-phosphatidyl-1D-myo-inositol(1-) -> 1,2-diacyl-sn-glycerol + H+ + 1D-myo-inositol 1-phosphate  (cytosol)
   Genes: KAH1869386.1